# Cardiolipin Biosynthesis CL(18:1(9Z)/22:6(4Z,7Z,10Z,13Z,16Z,19Z)/22:6(4Z,7Z,10Z,13Z,16Z,19Z)/20:2(11Z,14Z)) (SMP0216407, PW218100)

Organism: Homo sapiens
Category: Metabolic

## Summary
Cardiolipin (CL) is an important component of the inner mitochondrial membrane where it constitutes about 20% of the total lipid composition. It is essential for the optimal function of numerous enzymes that are involved in mitochondrial energy metabolism (Wikipedia). Cardiolipin biosynthesis occurs mainly in the mitochondria, but there also exists an alternative synthesis route for CDP-diacylglycerol that takes place in the endoplasmic reticulum. This second route may supplement this pathway. All membrane-localized enzymes are coloured dark green in the image. First, dihydroxyacetone phosphate (or glycerone phosphate) from glycolysis is used by the cytosolic enzyme glycerol-3-phosphate dehydrogenase [NAD(+)] to synthesize sn-glycerol 3-phosphate. Second, the mitochondrial outer membrane enzyme glycerol-3-phosphate acyltransferase esterifies an acyl-group to the sn-1 position of sn-glycerol 3-phosphate to form 1-acyl-sn-glycerol 3-phosphate (lysophosphatidic acid or LPA). Third, the enzyme 1-acyl-sn-glycerol-3-phosphate acyltransferase converts LPA into phosphatidic acid (PA or 1,2-diacyl-sn-glycerol 3-phosphate) by esterifying an acyl-group to the sn-2 position of the glycerol backbone. PA is then transferred to the inner mitochondrial membrane to continue cardiolipin synthesis. Fourth, magnesium-dependent phosphatidate cytidylyltransferase catalyzes the conversion of PA into CDP-diacylglycerol. Fifth, CDP-diacylglycerol--glycerol-3-phosphate 3-phosphatidyltransferase synthesizes phosphatidylglycerophosphate (PGP). Sixth, phosphatidylglycerophosphatase and protein-tyrosine phosphatase dephosphorylates PGP to form phosphatidylglycerol (PG). Last, cardiolipin synthase catalyzes the synthesis of cardiolipin by transferring a phosphatidyl group from a second CDP-diacylglycerol to PG. It requires a divalent metal cation cofactor.

## Reactions among these elements
1. Dihydroxyacetone phosphate + NADH => Glycerol 3-phosphate + NAD; enzyme: Glycerol-3-phosphate dehydrogenase [NAD(+)], cytoplasmic (GPD1)
2. Oleoyl-CoA + Glycerol 3-phosphate => Coenzyme A + LysoPA(18:1(9Z)/0:0); enzyme: Glycerol-3-phosphate acyltransferase (GPAM), glycerol-3-phosphate acyltransferase
3. LysoPA(18:1(9Z)/0:0) + Docosahexaenoyl-CoA => PA(18:1(9Z)/22:6(4Z,7Z,10Z,13Z,16Z,19Z)) + Coenzyme A; enzyme: 1-Acyl-sn-glycerol-3-phosphate acyltransferase epsilon (AGPAT5)
4. Cytidine triphosphate + PA(18:1(9Z)/22:6(4Z,7Z,10Z,13Z,16Z,19Z)) => Pyrophosphate + CDP-DG(18:1(9Z)/22:6(4Z,7Z,10Z,13Z,16Z,19Z)); enzyme: Phosphatidate cytidylyltransferase 2 (CDS2)
5. CDP-DG(18:1(9Z)/22:6(4Z,7Z,10Z,13Z,16Z,19Z)) + Glycerol 3-phosphate => PGP(18:1(9Z)/22:6(4Z,7Z,10Z,13Z,16Z,19Z)) + Cytidine monophosphate; enzyme: CDP-diacylglycerol--glycerol-3-phosphate 3-phosphatidyltransferase, mitochondrial (PGS1)

## Proteins
Glycerol-3-phosphate dehydrogenase [NAD(+)], cytoplasmic (GPD1, P21695); 1-Acyl-sn-glycerol-3-phosphate acyltransferase epsilon (AGPAT5, Q9NUQ2); Phosphatidate cytidylyltransferase 2 (CDS2, O95674); CDP-diacylglycerol--glycerol-3-phosphate 3-phosphatidyltransferase, mitochondrial (PGS1, Q32NB8); Phosphatidylglycerophosphatase and protein-tyrosine phosphatase 1 (PTPMT1, Q8WUK0); Cardiolipin synthase (CRLS1, Q9UJA2); Glycerol-3-phosphate acyltransferase

## Genes in the diagram
GPAM

## Metabolites
CDP-DG(18:1(9Z)/22:6(4Z,7Z,10Z,13Z,16Z,19Z)); CDP-DG(22:6(4Z,7Z,10Z,13Z,16Z,19Z)/20:2(11Z,14Z)); Coenzyme A; Cytidine monophosphate; Cytidine triphosphate; Dihydroxyacetone phosphate; Docosahexaenoyl-CoA; Glycerol 3-phosphate; Hydrogen Ion; LysoPA(18:1(9Z)/0:0); NAD; NADH; Oleoyl-CoA; PA(18:1(9Z)/22:6(4Z,7Z,10Z,13Z,16Z,19Z)); PG(16:0/16:0); PGP(18:1(9Z)/22:6(4Z,7Z,10Z,13Z,16Z,19Z)); Phosphate; Pyrophosphate; Water

## References
PMID 16678169, PMID 21173190, PMID 22409430, PMID 18238778, PMID 24549054, PMID 7772607, PMID 14702039, PMID 17974005